Cofactor and Prosthetic Group Biosynthesis in an organism or community that the file does not name
Subsystem of TorientalisShintoku (maureencarey/paradigm), a genome-scale metabolic model of an organism or community that the file does not name. It holds 59 reactions and 41 genes.
The model file names no subsystems; reactions are grouped by the subsystem or pathway that their identifiers have in BiGG, VMH, KEGG or MetaCyc, so a group may be only a fragment of its pathway.

1. Dihydrofolate synthase, EC 6.3.2.17, 6.3.2.12
   ATP + Dihydropteroate + L-Glutamate => ADP + 7,8-Dihydrofolate + H+ + Phosphate  (cytosol)
   Genes: TOT_010000392-t26_1-p1
   Rhea 23584, 23586; KEGG R02237; MetaNetX MNXR97403

2. Dihydrofolate reductase, EC 1.5.1.3
   7,8-Dihydrofolate + H+ + NADPH => NADP+ + 5,6,7,8-Tetrahydrofolate  (cytosol)
   Genes: TOT_040000412-t26_1-p1
   Rhea 15010, 15012; KEGG R00939; MetaNetX MNXR97401

3. Erythrose 4-phosphate dehydrogenase, EC 1.2.1.72
   D-Erythrose 4-phosphate + H2O + NAD+ => 4-Phospho-D-erythronate + 2 H+ + NADH  (cytosol)
   Genes: TOT_040000571-t26_1-p1
   Rhea 12058, 12059; KEGG R01825; MetaNetX MNXR97842

4. Glutamyl-tRNA synthetase, EC 6.1.1.24, 6.1.1.17
   ATP + L-Glutamate + TRNA (Glu) => AMP + L-Glutamyl-tRNA(Glu) + Diphosphate  (cytosol)
   Genes: TOT_010000686-t26_1-p1 or TOT_010001344-t26_1-p1
   KEGG R05578; MetaNetX MNXR100295

5. Glutathione oxidoreductase, EC 1.8.1.7
   Oxidized glutathione + H+ + NADPH => 2 Reduced glutathione + NADP+  (cytosol)
   Genes: TOT_020000179-t26_1-p1 or TOT_030000733-t26_1-p1
   Rhea 11740, 11743; KEGG R00115; MetaNetX MNXR100098

6. Lipoate-ATP adenylate transferase, EC 2.7.7.63, 6.3.1.20
   ATP + Lipoate => Lipoyl-AMP + Diphosphate  (cytosol)
   Genes: TOT_010001363-t26_1-p1
   Rhea 12915, 12913; KEGG R07770; MetaNetX MNXR101081

7. Lipoyl-adenylate protein ligase
   Lipoyl-AMP => AMP + Lipoate (protein bound)  (cytosol)
   Genes: TOT_010001363-t26_1-p1
   MetaNetX MNXR101080

8. NAD kinase, EC 2.7.1.23
   ATP + NAD+ => ADP + H+ + NADP+  (cytosol)
   Genes: TOT_030000486-t26_1-p1
   Rhea 18629, 18632; KEGG R00104; MetaNetX MNXR101882

9. Riboflavin kinase, EC 2.7.1.26
   ATP + Riboflavin => ADP + FMN + H+  (cytosol)
   Genes: TOT_010000448-t26_1-p1
   Rhea 14360, 14359; KEGG R00549; MetaNetX MNXR103429

10. FMN reductase, EC 1.5.1.39, 1.5.1.-, 1.5.1.38
   FMN + H+ + NADPH => Reduced FMN + NADP+  (cytosol)
   Genes: TOT_010001298-t26_1-p1
   Rhea 50758, 50757; KEGG R05706; MetaNetX MNXR99597

11. 3-Dimethylubiquinonol 3-methyltransferase, EC 2.1.1.64
   2-Octaprenyl-3-methyl-5-hydroxy-6-methoxy-1,4-benzoquinol + S-Adenosyl-L-methionine => S-Adenosyl-L-homocysteine + H+ + Ubiquinol-8  (cytosol)
   Genes: TOT_020001032-t26_1-p1
   Rhea 28681, 28680; MetaNetX MNXR97527

12. Dephospho-CoA kinase, EC 2.7.1.24
   ATP + Dephospho-CoA => ADP + CoA + H+  (cytosol)
   Genes: TOT_010000767-t26_1-p1 or TOT_020000692-t26_1-p1
   Rhea 18246, 18247; KEGG R00130; MetaNetX MNXR97762

13. Flavin reductase, EC 1.5.1.41, 1.5.1.30
   H+ + NADPH + Riboflavin => NADP+ + Reduced riboflavin  (cytosol)
   Genes: TOT_010001298-t26_1-p1
   Rhea 19377, 19380; KEGG R05707; MetaNetX MNXR99601

14. Octanoate non-lipoylated apo domain ligase
   ATP + H+ + Octanoate (n-C8:0) => AMP + Octanoate (protein bound) + Diphosphate  (cytosol)
   Genes: TOT_010001363-t26_1-p1
   MetaNetX MNXR102155

15. Phosphopantothenate-cysteine ligase, EC 6.3.2.5
   D-4'-Phosphopantothenate + CTP + L-Cysteine => N-((R)-4-Phosphopantothenoyl)-L-cysteine + CMP + H+ + Diphosphate  (cytosol)
   Genes: TOT_020000364-t26_1-p1 or TOT_020000650-t26_1-p1
   Rhea 19399, 19397; KEGG R04231; MetaNetX MNXR103119

16. Phosphopantothenoylcysteine decarboxylase, EC 4.1.1.36
   N-((R)-4-Phosphopantothenoyl)-L-cysteine + H+ => CO2 + Pantetheine 4'-phosphate  (cytosol)
   Genes: TOT_020000650-t26_1-p1
   Rhea 16794, 16793; KEGG R03269; MetaNetX MNXR103098

17. D-alanine transaminase
   D-Alanine + Pyridoxal 5'-phosphate => Pyridoxamine 5'-phosphate + Pyruvate  (cytosol)
   Genes: TOT_010000349-t26_1-p1
   Rhea 28564, 28562; KEGG R01147; MetaNetX MNXR95697

18. 1-deoxy-D-xylulose 5-phosphate synthase, EC 2.2.1.7
   Glyceraldehyde 3-phosphate + H+ + Pyruvate => CO2 + 1-deoxy-D-xylulose 5-phosphate  (cytosol)
   Genes: TOT_010000496-t26_1-p1
   Rhea 12605, 12607; KEGG R05636; MetaNetX MNXR97831

19. 1-deoxy-D-xylulose reductoisomerase, EC 1.1.1.267
   1-deoxy-D-xylulose 5-phosphate + H+ + NADPH => 2-C-methyl-D-erythritol 4-phosphate + NADP+  (cytosol)
   Genes: TOT_020001022-t26_1-p1
   Rhea 13717, 13720; KEGG R05688; MetaNetX MNXR97830

20. 2-C-methyl-D-erythritol 4-phosphate cytidylyltransferase, EC 2.7.7.60
   2-C-methyl-D-erythritol 4-phosphate + CTP + H+ => 4-(cytidine 5'-diphospho)-2-C-methyl-D-erythritol + Diphosphate  (cytosol)
   Genes: TOT_030000808-t26_1-p1
   Rhea 13430, 13432; KEGG R05633; MetaNetX MNXR96807

21. 4-(cytidine 5'-diphospho)-2-C-methyl-D-erythritol kinase, EC 2.7.1.148
   4-(cytidine 5'-diphospho)-2-C-methyl-D-erythritol + ATP => 2-phospho-4-(cytidine 5'-diphospho)-2-C-methyl-D-erythritol + ADP + H+  (cytosol)
   Genes: TOT_020000703-t26_1-p1
   Rhea 18438, 18440; KEGG R05634; MetaNetX MNXR96558

22. 2-C-methyl-D-erythritol 2,4-cyclodiphosphate synthase, EC 4.6.1.12
   2-phospho-4-(cytidine 5'-diphospho)-2-C-methyl-D-erythritol => 2-C-methyl-D-erythritol 2,4-cyclodiphosphate + CMP  (cytosol)
   Genes: TOT_030000487-t26_1-p1
   Rhea 23866, 23864; KEGG R05637; MetaNetX MNXR101424

23. 2C-methyl-D-erythritol 2,4 cyclodiphosphate dehydratase
   2-C-methyl-D-erythritol 2,4-cyclodiphosphate + 2 Flavodoxin reduced + H+ => 2 Flavodoxin semi oxidized + 1-hydroxy-2-methyl-2-(E)-butenyl 4-diphosphate + H2O  (cytosol)
   Genes: TOT_020000653-t26_1-p1
   MetaNetX MNXR101450

24. 1-hydroxy-2-methyl-2-(E)-butenyl 4-diphosphate reductase (dmpp), EC 1.17.1.2
   1-hydroxy-2-methyl-2-(E)-butenyl 4-diphosphate + H+ + NADH => Dimethylallyl diphosphate + H2O + NAD+  (cytosol)
   Genes: TOT_030000198-t26_1-p1
   MetaNetX MNXR97524

25. Dimethylallyltranstransferase, EC 2.5.1.1
   Dimethylallyl diphosphate + Isopentenyl diphosphate => Geranyl diphosphate + Diphosphate  (cytosol)
   Genes: TOT_030000025-t26_1-p1
   Rhea 22408, 22409; KEGG R01658; MetaNetX MNXR97512

26. Geranyltranstransferase, EC 2.5.1.10
   Geranyl diphosphate + Isopentenyl diphosphate => Farnesyl diphosphate + Diphosphate  (cytosol)
   Genes: TOT_030000025-t26_1-p1 or TOT_030000431-t26_1-p1
   Rhea 19361, 19362; KEGG R02003; MetaNetX MNXR99634

27. Octaprenyl pyrophosphate synthase, EC 2.5.1.90
   Farnesyl diphosphate + 5 Isopentenyl diphosphate => All-trans-Octaprenyl diphosphate + 5 Diphosphate  (cytosol)
   Genes: TOT_030000604-t26_1-p1
   Rhea 27801, 27798; KEGG R09248; MetaNetX MNXR102153

28. Heme O synthase, EC 2.5.1.-
   Farnesyl diphosphate + H2O + Protoheme C34H30FeN4O4 => Heme O C49H56FeN4O5 + Diphosphate  (cytosol)
   Genes: TOT_040000633-t26_1-p1
   Rhea 28072, 28071; KEGG R07411; MetaNetX MNXR100596

29. Heme A synthase, EC 1.3
   H2O + Heme O C49H56FeN4O5 => 4 H+ + Heme A C49H55FeN4O6  (cytosol)
   KEGG R07412; MetaNetX MNXR100591

30. 1-hydroxy-2-methyl-2-(E)-butenyl 4-diphosphate reductase (ipdp), EC 1.17.1.2
   1-hydroxy-2-methyl-2-(E)-butenyl 4-diphosphate + H+ + NADH => H2O + Isopentenyl diphosphate + NAD+  (cytosol)
   Genes: TOT_030000198-t26_1-p1
   MetaNetX MNXR100874

31. 2C-methyl-D-erythritol 2,4 cyclodiphosphate dehydratase
   2-C-methyl-D-erythritol 2,4-cyclodiphosphate + NADH => 1-hydroxy-2-methyl-2-(E)-butenyl 4-diphosphate + H2O + NAD+  (cytosol)
   Genes: TOT_020000653-t26_1-p1
   MetaNetX MNXR101448

32. Thiazole phosphate synthesis
   ATP + L-Cysteine + 1-deoxy-D-xylulose 5-phosphate + L-Tyrosine => 4-Hydroxy-benzyl alcohol + 4-Methyl-5-(2-phosphoethyl)-thiazole + L-Alanine + AMP + CO2 + H2O + H+ + Diphosphate  (cytosol)
   Genes: TOT_010000019-t26_1-p1 or TOT_010001335-t26_1-p1
   MetaNetX MNXR104858

33. Alanine transaminase
   L-Alanine + Pyridoxal 5'-phosphate => Pyridoxamine 5'-phosphate + Pyruvate  (cytosol)
   Genes: TOT_010000349-t26_1-p1
   Rhea 30025, 30026; MetaNetX MNXR95699

34. Thiazole phosphate synthesis
   ATP + Dehydroglycine + 1-deoxy-D-xylulose 5-phosphate + H+ + IscS with bound sulfur + NADPH => 4-Methyl-5-(2-phosphoethyl)-thiazole + AMP + CO2 + 2 H2O + IscS sulfur acceptor protein + NADP+ + Diphosphate  (cytosol)
   Genes: TOT_010000019-t26_1-p1 or TOT_010001335-t26_1-p1
   MetaNetX MNXR104861

35. ISC Cysteine desulfuration
   L-Cysteine + IscS sulfur acceptor protein => L-Alanine + IscS with bound sulfur  (cytosol)
   Genes: TOT_010000019-t26_1-p1
   MetaNetX MNXR100790

36. MoaD sulfuration (nadh, assumed)
   IscS with bound sulfur + MoaD Protein with bound AMP + NADH => AMP + IscS sulfur acceptor protein + MoaD Protein with thiocarboxylate + NAD+  (cytosol)
   Genes: TOT_010000019-t26_1-p1
   MetaNetX MNXR101682

37. ISC [2Fe-2S] Synthesis
   FADH2 + 2 Fe2+ + 2 IscS with bound sulfur + IscU scaffold protein => FAD + 6 H+ + 2 IscS sulfur acceptor protein + IscU with bound [2Fe-2S] cluster  (cytosol)
   Genes: (TOT_010000019-t26_1-p1 and TOT_010000179-t26_1-p1) or TOT_010000019-t26_1-p1 or TOT_010000179-t26_1-p1
   MetaNetX MNXR100767

38. ISC [2Fe-2S] Synthesis II
   FADH2 + 2 Fe2+ + 2 IscS with bound sulfur + IscU with bound [2Fe-2S] cluster => FAD + 6 H+ + 2 IscS sulfur acceptor protein + IscU with two bound [2Fe-2S] clusters  (cytosol)
   Genes: (TOT_010000019-t26_1-p1 and TOT_010000179-t26_1-p1) or TOT_010000019-t26_1-p1 or TOT_010000179-t26_1-p1
   MetaNetX MNXR100768

39. ISC [4Fe-4S] Reduction
   FADH2 + 2 H+ + IscU with two bound [2Fe-2S] clusters => FAD + IscU with bound [4Fe-4S] cluster  (cytosol)
   Genes: TOT_010000179-t26_1-p1
   MetaNetX MNXR100770

40. ISC [4Fe-4S] Transfer
   4 H+ + IscU with bound [4Fe-4S] cluster => [4Fe-4S] iron-sulfur cluster + IscU scaffold protein  (cytosol)
   Genes: TOT_010000179-t26_1-p1
   MetaNetX MNXR100771

41. ISC [2Fe-2S] regeneration
   [2Fe-1S] desulfurated iron-sulfur cluster + IscS with bound sulfur + IscU scaffold protein => 4 H+ + IscS sulfur acceptor protein + IscU with bound [2Fe-2S] cluster  (cytosol)
   Genes: (TOT_010000019-t26_1-p1 and TOT_010000179-t26_1-p1) or TOT_010000019-t26_1-p1 or TOT_010000179-t26_1-p1
   MetaNetX MNXR100766

42. ISC [2Fe-2S] Transfer
   4 H+ + IscU with bound [2Fe-2S] cluster => [2Fe-2S] iron-sulfur cluster + IscU scaffold protein  (cytosol)
   Genes: TOT_010000179-t26_1-p1
   MetaNetX MNXR100769

43. FAD reductase, EC 1.5.1.45, 1.5.1.30
   FAD + H+ + NADPH => FADH2 + NADP+  (cytosol)
   Genes: TOT_010001298-t26_1-p1
   Rhea 30152, 30154; KEGG R09520; MetaNetX MNXR99216

44. Gamma-glutamylcysteine synthetase, EC 6.3.2.2
   ATP + L-Cysteine + L-Glutamate => ADP + Gamma-L-Glutamyl-L-cysteine + H+ + Phosphate  (cytosol)
   Genes: TOT_030000779-t26_1-p1
   Rhea 13287, 13286; KEGG R00894; MetaNetX MNXR100074

45. 2-Octaprenylphenol hydroxylase
   2-Octaprenylphenol + 0.5 O2 => 2-Octaprenyl-6-hydroxyphenol  (cytosol)
   Genes: TOT_020000340-t26_1-p1
   MetaNetX MNXR102203

46. 2-octaprenyl-6-hydroxyphenol methylase, EC 2.1.1.222
   2-Octaprenyl-6-hydroxyphenol + S-Adenosyl-L-methionine => 2-Octaprenyl-6-methoxyphenol + S-Adenosyl-L-homocysteine + H+  (cytosol)
   Genes: TOT_020001032-t26_1-p1
   Rhea 27771, 27772; KEGG R04988; MetaNetX MNXR102170

47. S-adenosylmethione:2-demthylmenaquinole methyltransferase (menaquinone 8), EC 2.1.1.163
   2-Demethylmenaquinol 8 + S-Adenosyl-L-methionine => S-Adenosyl-L-homocysteine + H+ + Menaquinol 8  (cytosol)
   Genes: TOT_040000123-t26_1-p1
   Rhea 30065, 30066; MetaNetX MNXR95819

48. 2,3-dihydroxybenzoate adenylate synthase, EC 2.7.7.58
   2,3-Dihydroxybenzoate + ATP + H+ => (2,3-Dihydroxybenzoyl)adenylate + Diphosphate  (cytosol)
   Genes: TOT_020000093-t26_1-p1
   Rhea 20231, 20232; KEGG R01504; MetaNetX MNXR97369

49. Dihydroneopterin triphosphate pyrophosphatase, EC 3.6.1.67
   2-Amino-4-hydroxy-6-(erythro-1,2,3-trihydroxypropyl)dihydropteridine triphosphate + H2O => Dihydroneopterin monophosphate + H+ + Diphosphate  (cytosol)
   Genes: TOT_040000175-t26_1-p1 or TOT_040000416-t26_1-p1
   Rhea 25302, 25304; KEGG R04638; MetaNetX MNXR97680

50. Dihydroneopterin monophosphate dephosphorylase, EC 3.6.1.-
   Dihydroneopterin monophosphate + H2O => Dihydroneopterin + Phosphate  (cytosol)
   Genes: TOT_030000708-t26_1-p1 or TOT_040000416-t26_1-p1
   KEGG R04621; MetaNetX MNXR97679

51. 2-Octaprenyl-6-methoxy-benzoquinol methylase, EC 2.1.1.201
   2-Octaprenyl-6-methoxy-1,4-benzoquinol + S-Adenosyl-L-methionine => 2-Octaprenyl-3-methyl-6-methoxy- 1,4-benzoquinol + S-Adenosyl-L-homocysteine + H+  (cytosol)
   Genes: TOT_040000123-t26_1-p1
   MetaNetX MNXR102178

52. Pyridoxine 5-phosphate phosphatase, EC 3.1.3.74
   H2O + Pyridoxine 5'-phosphate => Phosphate + Pyridoxine  (cytosol)
   Genes: TOT_020000894-t26_1-p1
   Rhea 25115, 25113; KEGG R01911; MetaNetX MNXR102440

53. Pyridoxal 5-phosphate phosphatase, EC 3.1.3.74
   H2O + Pyridoxal 5'-phosphate => Phosphate + Pyridoxal  (cytosol)
   Genes: TOT_020000894-t26_1-p1
   Rhea 20534, 20533; KEGG R00173; MetaNetX MNXR103368

54. O-succinylbenzoate-CoA ligase, EC 6.2.1.26
   ATP + CoA + O-Succinylbenzoate => AMP + Diphosphate + O-Succinylbenzoyl-CoA  (cytosol)
   Genes: TOT_010001210-t26_1-p1
   Rhea 17011, 17010; KEGG R04030; MetaNetX MNXR104612

55. S-adenosylmethione:2-demethylmenaquinone methyltransferase
   2-Demethylmenaquinone 8 + S-Adenosyl-L-methionine => S-Adenosyl-L-homocysteine + H+ + Menaquinone 8  (cytosol)
   Genes: TOT_040000123-t26_1-p1
   MetaNetX MNXR95823

56. SUF [2Fe-2S] Synthesis II
   ATP + FADH2 + 2 Fe2+ + H2O + SufBCD with bound [2Fe-2S] cluster + 2 SufSE with bound sulfur => ADP + FAD + 7 H+ + Phosphate + SufBCD with two bound [2Fe-2S] clusters + 2 SufSE sulfur acceptor complex  (cytosol)
   Genes: TOT_010001352-t26_1-p1
   MetaNetX MNXR104151

57. SUF Cysteine desulfuration
   L-Cysteine + SufSE sulfur acceptor complex => L-Alanine + SufSE with bound sulfur  (cytosol)
   Genes: TOT_010001352-t26_1-p1
   MetaNetX MNXR104298

58. SUF [2Fe-2S] regeneration
   [2Fe-1S] desulfurated iron-sulfur cluster + ATP + H2O + SufBCD scaffold complex + SufSE with bound sulfur => ADP + 5 H+ + Phosphate + SufBCD with bound [2Fe-2S] cluster + SufSE sulfur acceptor complex  (cytosol)
   Genes: TOT_010001352-t26_1-p1
   MetaNetX MNXR104149

59. SUF [2Fe-2S] Synthesis
   ATP + FADH2 + 2 Fe2+ + H2O + SufBCD scaffold complex + 2 SufSE with bound sulfur => ADP + FAD + 7 H+ + Phosphate + SufBCD with bound [2Fe-2S] cluster + 2 SufSE sulfur acceptor complex  (cytosol)
   Genes: TOT_010001352-t26_1-p1
   MetaNetX MNXR104150

Genes: TOT_010000392-t26_1-p1, TOT_020001022-t26_1-p1, TOT_040000571-t26_1-p1, TOT_010000686-t26_1-p1, TOT_010001344-t26_1-p1, TOT_020000179-t26_1-p1, TOT_030000733-t26_1-p1, TOT_010000179-t26_1-p1, TOT_010001363-t26_1-p1, TOT_030000808-t26_1-p1, TOT_010000019-t26_1-p1, TOT_030000486-t26_1-p1, TOT_030000604-t26_1-p1, TOT_020000650-t26_1-p1, TOT_010000448-t26_1-p1, TOT_010001352-t26_1-p1, TOT_010001335-t26_1-p1, TOT_030000198-t26_1-p1, TOT_020001032-t26_1-p1, TOT_030000708-t26_1-p1, TOT_040000416-t26_1-p1, TOT_010000767-t26_1-p1, TOT_020000692-t26_1-p1, TOT_010000496-t26_1-p1, TOT_010001298-t26_1-p1, TOT_020000364-t26_1-p1, TOT_010000349-t26_1-p1, TOT_020000703-t26_1-p1, TOT_040000412-t26_1-p1, TOT_030000025-t26_1-p1, TOT_030000779-t26_1-p1, TOT_030000431-t26_1-p1, TOT_040000633-t26_1-p1, TOT_030000487-t26_1-p1, TOT_020000340-t26_1-p1, TOT_040000123-t26_1-p1, TOT_020000093-t26_1-p1, TOT_040000175-t26_1-p1, TOT_020000653-t26_1-p1, TOT_020000894-t26_1-p1, TOT_010001210-t26_1-p1